One subsystem of KBase model GCF_000007085.1, a genome-scale metabolic model of Caldanaerobacter subterraneus subsp. tengcongensis MB4: 13 reactions and 13 genes.
The model file names no subsystems; reactions are grouped by the subsystem or pathway that their identifiers have in BiGG, VMH, KEGG or MetaCyc, so a group may be only a fragment of its pathway.

- ATP + D-Ribose <=> ADP + H+ + ribose-5-phosphate in the cytosol. ATP:D-ribose 5-phosphotransferase (EC 2.7.1.15), encoded by TTE_RS00990.
- ribose-5-phosphate <=> D-Ribulose5-phosphate in the cytosol. D-ribose-5-phosphate aldose-ketose-isomerase (EC 5.3.1.6), encoded by TTE_RS00735.
- D-Ribulose5-phosphate <=> D-Xylulose5-phosphate in the cytosol. D-Ribulose-5-phosphate 3-epimerase (EC 5.1.3.1), encoded by TTE_RS00910 and TTE_RS07160.
- Glyceraldehyde3-phosphate + Sedoheptulose7-phosphate <=> ribose-5-phosphate + D-Xylulose5-phosphate in the cytosol. Sedoheptulose-7-phosphate:D-glyceraldehyde-3-phosphate glycolaldehyde transferase (EC 2.2.1.1), encoded by TTE_RS00935.
- ATP + ribose-5-phosphate <=> AMP + H+ + PRPP in the cytosol. ATP:D-ribose-5-phosphate diphosphotransferase (EC 2.7.6.1), encoded by TTE_RS12295.
- Ribose 1-phosphate <=> ribose-5-phosphate in the cytosol. D-Ribose 1,5-phosphomutase (EC 5.4.2.2, 5.4.2.7), encoded by TTE_RS02210.
- deoxyribose-1-phosphate <=> deoxyribose-5-phosphate in the cytosol. 2-Deoxy-D-ribose 1-phosphate 1,5-phosphomutase (EC 5.4.2.7), encoded by TTE_RS02210.
- deoxyribose-5-phosphate <=> Acetaldehyde + Glyceraldehyde3-phosphate in the cytosol. 2-deoxy-D-ribose-5-phosphate acetaldehyde-lyase (D-glyceraldehyde-3-phosphate-forming) (EC 4.1.2.4), encoded by TTE_RS04695.
- Glyceraldehyde3-phosphate + Sedoheptulose7-phosphate <=> D-fructose-6-phosphate + D-Erythrose4-phosphate in the cytosol. sedoheptulose-7-phosphate:D-glyceraldehyde-3-phosphate glyceronetransferase (EC 2.2.1.2), encoded by TTE_RS09190.
- ADP + H+ + deoxyribose-5-phosphate <=> ATP + Thyminose in the cytosol. Deoxyribokinase (EC 2.7.1.15), encoded by TTE_RS00990.
- ATP + GLCN <=> ADP + H+ + 6-Phospho-D-gluconate in the cytosol. ATP:D-Gluconate 6-phosphotransferase (EC 2.7.1.12), encoded by TTE_RS09305.
- NADP + 6-Phospho-D-gluconate => NADPH + CO2 + D-Ribulose5-phosphate in the cytosol. 6-Phospho-D-gluconate:NADP+ 2-oxidoreductase (decarboxylating) (EC 1.1.1.351, 1.1.1.44), encoded by TTE_RS09300 and TTE_RS00960.
- NADP + beta-D-Glucose 6-phosphate <=> NADPH + H+ + 6-phospho-D-glucono-1-5-lactone in the cytosol. beta-D-Glucose-6-phosphate:NADP+ 1-oxoreductase (EC 1.1.1.49), encoded by TTE_RS04850.

Subsystem: Pentose phosphate pathway